Pathway: ABC transporters - Psychrobacter sp. PRwf-1
KEGG pathway prw02010
Organism: Psychrobacter sp. PRwf-1 (Prokaryotes > Bacteria > other Gammaproteobacteria > Psychrobacter)
The steps and any description are KEGG's general ones. This genome's genes are matched to them by orthology.
Class: Environmental Information Processing > Membrane transport

Interactions and regulation (reference wiring, genes placed by orthology):
Key: -> activation, -| inhibition, => induced expression, =| repressed expression, --- binding, -+- dissociation, ..> indirect effect, -/- lost interaction, ... state change.
Sulfate/Thiosulfate is linked to the complex of PsycPRwf_1136 [cysA] + PsycPRwf_1135 [cysW] + PsycPRwf_1134 [cysU] + PsycPRwf_1132 [cysP]/PsycPRwf_1133 [cysP] (relation type not given)
Orthophosphate is linked to the complex of PsycPRwf_2267 [pstB] + PsycPRwf_2268 [pstA] + PsycPRwf_2269 [pstC] + PsycPRwf_2270 [pstS] (relation type not given)
L-Glutamate/L-Aspartate is linked to the complex of PsycPRwf_0679 [gltL] + PsycPRwf_0681 [gltJ] + PsycPRwf_0680 [gltK] + PsycPRwf_0682 [gltI] (relation type not given)
Spermidine/Putrescine is linked to the complex of PsycPRwf_1061 [potA] + PsycPRwf_1062 [potB] + PsycPRwf_1063 [potC] + PsycPRwf_1064 [potD] (relation type not given)
Fe3+ is linked to the complex of PsycPRwf_0871 [afuC] + PsycPRwf_0870 [afuB] + PsycPRwf_0868 [afuA]/PsycPRwf_0869 [afuA] (relation type not given)
Molybdate is linked to the complex of PsycPRwf_0223 [modB] + PsycPRwf_0224 [modA] (relation type not given)
L-Cystine is linked to the complex of PsycPRwf_1152 [tcyC] + PsycPRwf_1151 [tcyB] + PsycPRwf_1150 [tcyA] (relation type not given)
Lipoprotein is linked to the complex of PsycPRwf_1739 [lolD] + PsycPRwf_1740 [lolC_E_F] (relation type not given)
Lipopolysaccharide is linked to the complex of PsycPRwf_0826 [lptB] + PsycPRwf_0055 [lptG] + PsycPRwf_0054 [lptF] (relation type not given)
Heme is linked to the complex of PsycPRwf_2164 [ccmA] + PsycPRwf_2165 [ccmB] + PsycPRwf_2166 [ccmC] (relation type not given)
Betaine/Choline/L-Proline is linked to the complex of PsycPRwf_1375 [proV] + PsycPRwf_1376 [proW] (relation type not given)
L-Lysine/L-Arginine/L-Ornithine is linked to the complex of PsycPRwf_2073 [putative lysine/arginine/ornithine/histidine/octopine transport system permease protein] + PsycPRwf_2077 [putative lysine/arginine/ornithine/histidine/octopine transport system ATP-binding protein] + PsycPRwf_2072 [putative lysine/arginine/ornithine/histidine/octopine transport system permease protein] + PsycPRwf_2074 [putative lysine/arginine/ornithine/histidine/octopine transport system substrate-binding protein]/PsycPRwf_2075 [putative lysine/arginine/ornithine/histidine/octopine transport system substrate-binding protein]/PsycPRwf_2076 [putative lysine/arginine/ornithine/histidine/octopine transport system substrate-binding protein] (relation type not given)
D-Methionine is linked to the complex of PsycPRwf_1417 [metN] + PsycPRwf_1416 [metI] + PsycPRwf_1415 [metQ] (relation type not given)
Oligopeptide is linked to the complex of PsycPRwf_0025 [oppF] + PsycPRwf_0024 [oppD] + PsycPRwf_0023 [oppC] + PsycPRwf_0022 [oppB] + PsycPRwf_0019 [oppA]/PsycPRwf_0020 [oppA]/PsycPRwf_0021 [oppA] (relation type not given)
Dipeptide/Heme/5-Aminolevulinate is linked to the complex of PsycPRwf_1530 [dppF] + PsycPRwf_1529 [dppD] + PsycPRwf_1528 [dppC] + PsycPRwf_1527 [dppB] + PsycPRwf_1526 [dppA] (relation type not given)
Fe(III)hydroxamate is linked to the complex of PsycPRwf_1103 [fhuD] + PsycPRwf_1104 [fhuB] + PsycPRwf_1102 [fhuC] (relation type not given)
Zinc cation is linked to the complex of PsycPRwf_0183 [znuC] + PsycPRwf_0182 [znuB] + PsycPRwf_0185 [znuA] (relation type not given)

Genes:
PsycPRwf_1132: sulfate ABC transporter, periplasmic sulfate-binding protein [K02048]
PsycPRwf_1133: sulfate ABC transporter, periplasmic sulfate-binding protein [K02048]
PsycPRwf_1134: sulfate ABC transporter, inner membrane subunit CysT [K02046]
PsycPRwf_1135: sulfate ABC transporter, inner membrane subunit CysW [K02047]
PsycPRwf_1136: sulfate ABC transporter, ATPase subunit [K02045; EC 7.3.2.3]
PsycPRwf_0224: molybdenum ABC transporter, periplasmic molybdate-binding protein [K02020]
PsycPRwf_0223: molybdate ABC transporter, inner membrane subunit [K02018]
PsycPRwf_0868: ABC-type Fe3+ transport system periplasmic component-like protein [K02012]
PsycPRwf_0869: extracellular solute-binding protein, family 1 [K02012]
PsycPRwf_0870: binding-protein-dependent transport systems inner membrane component [K02011]
PsycPRwf_0871: ABC transporter related protein [K02010; EC 7.2.2.7]
PsycPRwf_1064: extracellular solute-binding protein, family 1 [K11069]
PsycPRwf_1063: Ornithine carbamoyltransferase [K11070]
PsycPRwf_1062: binding-protein-dependent transport systems inner membrane component [K11071]
PsycPRwf_1061: spermidine/putrescine ABC transporter ATPase subunit [K11072; EC 7.6.2.11]
PsycPRwf_1376: Substrate-binding region of ABC-type glycine betaine transport system [K02001]
PsycPRwf_1375: ABC transporter related protein [K02000; EC 7.6.2.9]
PsycPRwf_2270: phosphate ABC transporter substrate-binding protein, PhoT family [K02040]
PsycPRwf_2269: phosphate ABC transporter membrane protein 1, PhoT family [K02037]
PsycPRwf_2268: phosphate ABC transporter membrane protein 2, PhoT family [K02038]
PsycPRwf_2267: phosphate ABC transporter ATP-binding protein, PhoT family [K02036; EC 7.3.2.1]
PsycPRwf_0682: L-aspartate-binding protein / L-glutamate-binding protein [K10001]
PsycPRwf_0680: L-aspartate ABC transporter membrane protein / L-glutamate ABC transporter membrane protein [K10002]
PsycPRwf_0681: L-aspartate ABC transporter membrane protein / L-glutamate ABC transporter membrane protein [K10003]
PsycPRwf_0679: L-aspartate ABC transporter ATP-binding protein / L-glutamate ABC transporter ATP-binding protein [K10004; EC 7.4.2.1]
PsycPRwf_1150: amino acid ABC transporter substrate-binding protein, PAAT family [K02424]
PsycPRwf_1151: amino acid ABC transporter membrane protein, PAAT family [K10009]
PsycPRwf_1152: amino acid ABC transporter ATP-binding protein, PAAT family [K10010; EC 7.4.2.1]
PsycPRwf_2074: amino acid ABC transporter substrate-binding protein, PAAT family [K23055]
PsycPRwf_2075: amino acid ABC transporter substrate-binding protein, PAAT family [K23055]
PsycPRwf_2076: amino acid ABC transporter substrate-binding protein, PAAT family [K23055]
PsycPRwf_2073: amino acid ABC transporter membrane protein 1, PAAT family [K23056]
PsycPRwf_2072: amino acid ABC transporter membrane protein 2, PAAT family [K23057]
PsycPRwf_2077: amino acid ABC transporter ATP-binding protein, PAAT family [K23058; EC 7.4.2.1]
PsycPRwf_1415: NLPA lipoprotein [K02073]
PsycPRwf_1416: binding-protein-dependent transport systems inner membrane component [K02072]
PsycPRwf_1417: ABC transporter related protein [K02071]
PsycPRwf_0019: extracellular solute-binding protein, family 5 [K15580]
PsycPRwf_0020: extracellular solute-binding protein, family 5 [K15580]
PsycPRwf_0021: extracellular solute-binding protein, family 5 [K15580]
PsycPRwf_0022: Alkaline phosphatase [K15581]
PsycPRwf_0023: binding-protein-dependent transport systems inner membrane component [K15582]
PsycPRwf_0024: oligopeptide/dipeptide ABC transporter, ATPase subunit [K15583]
PsycPRwf_0025: oligopeptide/dipeptide ABC transporter, ATPase subunit [K10823]
PsycPRwf_1526: extracellular solute-binding protein, family 5 [K12368]
PsycPRwf_1527: Nickel-transporting ATPase [K12369]
PsycPRwf_1528: binding-protein-dependent transport systems inner membrane component [K12370]
PsycPRwf_1529: oligopeptide/dipeptide ABC transporter, ATPase subunit [K12371]
PsycPRwf_1530: oligopeptide/dipeptide ABC transporter, ATPase subunit [K12372]
PsycPRwf_1412: extracellular solute-binding protein, family 5 [K13893]
PsycPRwf_1410: binding-protein-dependent transport systems inner membrane component [K13894]
PsycPRwf_1409: binding-protein-dependent transport systems inner membrane component [K13895]
PsycPRwf_0954: ABC transporter related protein [K13896]
PsycPRwf_1103: periplasmic binding protein [K23227]
PsycPRwf_1104: transport system permease protein [K23228]
PsycPRwf_1102: ABC transporter related protein [K10829; EC 7.2.2.16]
PsycPRwf_0185: periplasmic solute binding protein [K09815]
PsycPRwf_0182: ABC-3 protein [K09816]
PsycPRwf_0183: ABC transporter related protein [K09817; EC 7.2.2.20]
PsycPRwf_1740: lipoprotein releasing system, transmembrane protein, LolC/E family [K09808]
PsycPRwf_1739: lipoprotein releasing system, ATP-binding protein [K09810; EC 7.6.2.-]
PsycPRwf_2167: Heme exporter protein D (CcmD) [K02196]
PsycPRwf_2166: heme exporter protein CcmC [K02195]
PsycPRwf_2165: cytochrome c-type biogenesis protein CcmB [K02194]
PsycPRwf_2164: heme exporter protein CcmA [K02193; EC 7.6.2.5]
PsycPRwf_0054: permease YjgP/YjgQ family protein [K07091]
PsycPRwf_0055: permease YjgP/YjgQ family protein [K11720]
PsycPRwf_0826: ABC transporter related protein [K06861; EC 7.5.2.5]
PsycPRwf_1395: lipid A ABC exporter, fused ATPase and inner membrane subunits MsbA [K11085; EC 7.5.2.6]
PsycPRwf_0108: ABC transporter related protein [K18893]
PsycPRwf_0860: ABC transporter related protein [K18893]
PsycPRwf_0760: ABC transporter related protein [K12541]
PsycPRwf_0325: ABC transporter related protein [K16012]
PsycPRwf_0326: ABC transporter, CydDC cysteine exporter (CydDC-E) family, permease/ATP-binding protein CydD [K16013]
PsycPRwf_1834: ABC transporter related protein [K05685; EC 7.6.2.-]
PsycPRwf_1501: cyclic peptide transporter [K06159]
